# Phosphatidylethanolamine Biosynthesis PE(22:6(4Z,7Z,10Z,13Z,16Z,19Z)/14:1(9Z)) (SMP0167153, PW168822)

Organism: Rattus norvegicus
Category: Metabolite Pathway / Metabolic
Propagated by homology from SMP0015810

## Description
Phosphatidylethanolamines (PE) are a class of phospholipids that incorporate a phosphoric acid headgroup into a diacylglycerol backbone. They are the second most abundant phospholipid in eukaryotic cell membranes, and contrary to phosphatidylcholine, it is concentrated with phosphatidylserine in the cell membrane's inner leaflet. In Homo sapiens, there exist two phosphatidylethanolamine biosynthesis pathways. In the visualization, all enzymes that are dark green in colour are membrane-localized. The first pathway synthesizes phosphatidylethanolamine from ethanolamine via the Kennedy pathway. First, the cytosol-localized enzyme choline/ethanolamine kinase catalyzes the conversion of choline into phosphocholine. Second, choline-phosphate cytidylyltransferase, localized to the endoplasmic reticulum membrane, catalyzes the conversion of phosphocholine to CDP-choline. Last, choline/ethanolaminephosphotransferase catalyzes phosphatidylcholine biosynthesis from CDP-choline. It requires either magnesium or manganese ions as cofactors. Phosphatidylethanolamine is also synthesized from phosphatidylserine at the mitochondrial inner membrane by phosphatidylserine decarboxylase. Phosphatidylserine, itself, is synthesized using a base-exchange reaction with phosphatidylcholine. This reaction is catalyzed by phosphatidylserine synthase which is located in the endoplasmic reticulum membrane.

## Reactions among these elements
1. Ethanolamine + Adenosine triphosphate => O-Phosphoethanolamine + Adenosine diphosphate + Hydrogen Ion; catalysed by Choline/ethanolamine kinase (Chka)
2. CDP-ethanolamine + DG(22:6(4Z,7Z,10Z,13Z,16Z,19Z)/14:1(9Z)/0:0) => Cytidine monophosphate + PE(22:6(4Z,7Z,10Z,13Z,16Z,19Z)/14:1(9Z)); catalysed by Choline/ethanolaminephosphotransferase
3. PC(22:6(4Z,7Z,10Z,13Z,16Z,19Z)/14:1(9Z)) + L-Serine => Choline + PS(22:6(4Z,7Z,10Z,13Z,16Z,19Z)/14:1(9Z)); catalysed by Phosphatidylserine synthase
4. PS(22:6(4Z,7Z,10Z,13Z,16Z,19Z)/14:1(9Z)) => PE(22:6(4Z,7Z,10Z,13Z,16Z,19Z)/14:1(9Z)) + Carbon dioxide; catalysed by Phosphatidylserine decarboxylase

## Proteins
Choline/ethanolamine kinase; Choline-phosphate cytidylyltransferase B; PhosphatidylSerine SYnthase; Choline/EthanolaminePhosphoTransferase

## Genes in the diagram
Etnk2, Pcyt1b, Ptdss1, Pisd, Selenoi

## Metabolites
Adenosine diphosphate; Adenosine triphosphate; Carbon dioxide; CDP-ethanolamine; Choline; Cytidine monophosphate; Cytidine triphosphate; DG(22:6(4Z,7Z,10Z,13Z,16Z,19Z)/14:1(9Z)/0:0); Ethanolamine; Hydrogen Ion; L-Serine; O-Phosphoethanolamine; PC(22:6(4Z,7Z,10Z,13Z,16Z,19Z)/14:1(9Z)); PE(22:6(4Z,7Z,10Z,13Z,16Z,19Z)/14:1(9Z)); Phosphatidylcholine; PS(22:6(4Z,7Z,10Z,13Z,16Z,19Z)/14:1(9Z)); Pyrophosphate

## References
PMID 15057822, PMID 15632090, PMID 22673903